Lactobacillus lindneri DSM 20690 = JCM 11027 strain DSM 20690 (Tjmoutinho/Lactobacillus): Butanoate metabolism
Organism: Fructilactobacillus lindneri DSM 20690 = JCM 11027
3 reactions and 2 genes.
The model file names no subsystems; reactions are grouped by the subsystem or pathway that their identifiers have in BiGG, VMH, KEGG or MetaCyc, so a group may be only a fragment of its pathway.

reaction | equation | compartment | EC | gene rule | PMID
(R,R)-Butane-2,3-diol:NAD+ oxidoreductase | NAD + BDOH ⇌ NADH + H+ + ACTN | cytosol | 1.1.1.4 | 1122148_._7_._peg_._1161 | -
(R)-Acetoin racemase | ACTN ⇌ (S)-Acetoin | cytosol | 5.1.2.4 | 1122148_._7_._peg_._1243 | -
Acetoin:NAD+ oxidoreductase | NAD + ACTN ⇌ NADH + H+ + DTYL | cytosol | 1.1.1.-, 1.1.1.304, 1.1.1.5 | 1122148_._7_._peg_._1161 | -

Genes: 1122148_._7_._peg_._1161, 1122148_._7_._peg_._1243